One subsystem of ArabidopsisCoreModel (emilpaulitz/PCM), a genome-scale metabolic model of an organism or community that the file does not name: 4 reactions and 7 genes.

1. D-glucose-6-phosphate:NADP+ 1-oxidoreductase, EC 1.1.1.49
   NADP+ + D-Glucose 6-phosphate -> 3 H+ + NADPH + Glucono-delta-lactone-6-phosphate  (chloroplast)
   Genes: At1g09420 or At1g24280 or At5g13110 or At5g35790
   KEGG R00835

2. 6-Phosphogluconolactonase, EC 3.1.1.31
   H2O + Glucono-delta-lactone-6-phosphate -> H+ + 6-Phospho-D-gluconate  (chloroplast)
   Genes: At5g24400
   KEGG R02035

3. 6PG dehydrogenase, EC 1.1.1.44
   NAD+ + 6-Phospho-D-gluconate <-> CO2 + NADH + Ribulose 5-phosphate  (chloroplast)
   Genes: At1g64190 or At5g41670
   KEGG R01528

4. 6PG dehydrogenase, EC 1.1.1.44
   NADP+ + 6-Phospho-D-gluconate <-> CO2 + NADPH + Ribulose 5-phosphate  (chloroplast)
   Genes: At1g64190 or At5g41670
   KEGG R01528

Genes: At1g09420, At1g24280, At5g13110, At5g35790, At1g64190, At5g41670, At5g24400

Subsystem: MetaCyc:pentose phosphate pathway (oxidative branch) I,Pentose phosphate pathway